# De Novo Triacylglycerol Biosynthesis TG(15:0/22:4(7Z,10Z,13Z,16Z)/18:1(11Z)) (SMP0151662)

Organism: Bos taurus
Category: Metabolite Pathway / Metabolic
Propagated by homology from SMP0017414

## Reactions among these elements
1. Dihydroxyacetone phosphate + NADH => Glycerol 3-phosphate + NAD; catalyst: Glycerol-3-phosphate dehydrogenase [NAD(+)], cytoplasmic (GPD1)
2. Pentadecanoyl-CoA + Glycerol 3-phosphate => Coenzyme A + LysoPA(15:0/0:0); catalyst: Glycerol-3-phosphate acyltransferase (GNPAT), glycerol-3-phosphate acyltransferase
3. LysoPA(15:0/0:0) + Adrenoyl-CoA => Coenzyme A + PA(15:0/22:4(7Z,10Z,13Z,16Z)); catalyst: 1-Acyl-sn-glycerol-3-phosphate acyltransferase (AGPAT1)
4. PA(15:0/22:4(7Z,10Z,13Z,16Z)) + Water => DG(15:0/22:4(7Z,10Z,13Z,16Z)/0:0) + Phosphate; catalyst: Phosphatidate phosphatase
5. DG(15:0/22:4(7Z,10Z,13Z,16Z)/0:0) + cis-Vaccenoyl-CoA => TG(15:0/22:4(7Z,10Z,13Z,16Z)/18:1(11Z)) + Coenzyme A; catalyst: Diacylglycerol O-acyltransferase

## Proteins
Glycerol-3-phosphate dehydrogenase [NAD(+)], cytoplasmic (GPD1, Q5EA88)

## Metabolites
Adrenoyl-CoA; cis-Vaccenoyl-CoA; Coenzyme A; DG(15:0/22:4(7Z,10Z,13Z,16Z)/0:0); Dihydroxyacetone phosphate; Glycerol 3-phosphate; Hydrogen Ion; LysoPA(15:0/0:0); NAD; NADH; PA(15:0/22:4(7Z,10Z,13Z,16Z)); Pentadecanoyl-CoA; Phosphate; TG(15:0/22:4(7Z,10Z,13Z,16Z)/18:1(11Z)); Water

## Summary
A triglyceride (TG, triacylglycerol, TAG, or triacylglyceride) is an ester derived from glycerol and three fatty acids. Triglycerides are the main constituents of body fat in humans and other animals, as well as vegetable fat. They are also present in the blood to enable the bidirectional transference of adipose fat and blood glucose from the liver, and are a major component of human skin oils. (Wikipedia) De novo biosynthesis of triglycerides is also known as the phosphatidic acid pathway, and it is mainly associated with the liver and adipose tissue. All membrane-localized enzymes are coloured dark green in the image. First, dihydroxyacetone phosphate (or glycerone phosphate) from glycolysis is used by the cytosolic enzyme glycerol-3-phosphate dehydrogenase [NAD(+)] to synthesize sn-glycerol 3-phosphate. Second, the mitochondrial outer membrane enzyme glycerol-3-phosphate acyltransferase esterifies an acyl-group to the sn-1 position of sn-glycerol 3-phosphate to form 1-acyl-sn-glycerol 3-phosphate (lysophosphatidic acid or LPA). The next three steps are localized to the endoplasmic reticulum membrane. The enzyme 1-acyl-sn-glycerol-3-phosphate acyltransferase converts LPA into phosphatidic acid (1,2-diacyl-sn-glycerol 3-phosphate) by esterifying an acyl-group to the sn-2 position of the glycerol backbone. Next, magnesium-dependent phosphatidate phosphatase catalyzes the conversion of phosphatidic acid into diacylglycerol. Last, the enzyme diacylglycerol O-acyltransferase synthesizes triacylglycerol from diacylglycerol and a fatty acyl-CoA.

## References
PMID 16305752, PMID 16276094, PMID 11860120, PMID 19393038, PMID 11827942, PMID 12077321